Anaplerotic Reactions in Eubacterium plexicaudatum ASF492
Subsystem of EMBL GEMs Eubacterium plexicaudatum ASF492, a genome-scale metabolic model of Eubacterium plexicaudatum ASF492. It holds 5 reactions and 4 genes.
The model file names no subsystems; reactions are grouped by the subsystem or pathway that their identifiers have in BiGG, VMH, KEGG or MetaCyc, so a group may be only a fragment of its pathway.

reaction | equation | compartment | EC | gene rule | PMID
ME1: Malic enzyme (NAD) | L-Malate + NAD+ → CO2 + NADH + Pyruvate | cytosol | 1.1.1.39 | WP_004064173.1 | -
ME2: Malic enzyme (NADP) | L-Malate + NADP+ → CO2 + NADPH + Pyruvate | cytosol | 1.1.1.40 | WP_004064173.1 | -
PPA: Inorganic diphosphatase | H2O + Diphosphate → H+ + 2 Phosphate | cytosol | 3.6.1.1 | WP_004064168.1 or WP_004066032.1 | -
PPA2: Inorganic triphosphatase | H2O + Inorganic triphosphate → H+ + Phosphate + Diphosphate | cytosol | 3.6.1.25 | WP_004066032.1 | -
PPCK: Phosphoenolpyruvate carboxykinase | ATP + Oxaloacetate → ADP + CO2 + Phosphoenolpyruvate | cytosol | 4.1.1.49 | WP_004053454.1 | -

Genes: WP_004064173.1, WP_004064168.1, WP_004066032.1, WP_004053454.1